NP_bin_42_pep (JianfengLiu1/Biohydrogen_GEMs_iMeta): Amino Acid Metabolism
Organism: an organism or community that the file does not name
26 reactions and 6 genes.
The model file names no subsystems; reactions are grouped by the subsystem or pathway that their identifiers have in BiGG, VMH, KEGG or MetaCyc, so a group may be only a fragment of its pathway.

reaction | equation | compartment | EC | gene rule | PMID
ACLS_b: Acetolactate synthase | (S)-2-Acetolactate + Thiamine diphosphate <=> Hydroxy ethyl Thiamin diphosphate + Pyruvate | cytosol | 2.2.1.6 | NP_bin_42_GM002420 | -
AMPEP1: Aminopeptidase | Gly asn L + H2O <=> L-Asparagine + Glycine | cytosol | - | NP_bin_42_GM001248 | -
AMPEP10: Aminopeptidase | Gly asp L + H2O <=> L-Aspartate + Glycine | cytosol | - | NP_bin_42_GM001248 | -
AMPEP13: Aminopeptidase | Ala L asp L + H2O <=> L-Alanine + L-Aspartate | cytosol | - | NP_bin_42_GM001248 | -
AMPEP12: Aminopeptidase | Ala-Gln + H2O <=> L-Alanine + L-Glutamine | cytosol | - | NP_bin_42_GM001248 | -
AMPEP14: Aminopeptidase | H2O + H+ + Met L ala L C8H16N2O3S <=> L-Alanine + L-Methionine | cytosol | - | NP_bin_42_GM001248 | -
AMPEP2: Aminopeptidase | Ala-L-Thr-L + H2O <=> L-Alanine + L-Threonine | cytosol | - | NP_bin_42_GM001248 | -
AMPEP5: Aminopeptidase | Ala L glu L + H2O <=> L-Alanine + L-Glutamate | cytosol | - | NP_bin_42_GM001248 | -
AMPEP6: Aminopeptidase | Ala-Leu + H2O <=> L-Alanine + L-Leucine | cytosol | - | NP_bin_42_GM001248 | -
AMPEP7: Aminopeptidase | Ala-His + H2O <=> L-Alanine + L-Histidine | cytosol | - | NP_bin_42_GM001248 | -
GLYLEUAP: Gly-Leu aminopeptidase | Gly-Leu + H2O <=> Glycine + L-Leucine + H+ | cytosol | - | NP_bin_42_GM001248 | -
AMPEP3: Aminopeptidase | Gly-Gln + H2O <=> L-Glutamine + Glycine | cytosol | - | NP_bin_42_GM001248 | -
CBPS_1: Carbamoyl-phosphate synthase (glutamine-hydrolysing) | 2 ATP + L-Glutamine + H2O + Bicarbonate => 2 ADP + Carbamoyl phosphate + L-Glutamate + 2 H+ + Phosphate | cytosol | - | NP_bin_42_GM001535 and NP_bin_42_GM001536 | -
AMPEP8: Aminopeptidase | Gly glu L + H2O <=> L-Glutamate + Glycine | cytosol | - | NP_bin_42_GM001248 | -
AMPEP9: Aminopeptidase | Gly-Met + H2O <=> Glycine + L-Methionine | cytosol | - | NP_bin_42_GM001248 | -
GLYCYSAP: Gly-Cys aminopeptidase | Gly-Cys + H2O <=> L-Cysteine + Glycine + H+ | cytosol | - | NP_bin_42_GM001248 | -
GLYPHEAP: Gly-Phe aminopeptidase | Gly-Phe + H2O <=> Glycine + L-Phenylalanine + H+ | cytosol | - | NP_bin_42_GM001248 | -
GLYTYRAP: Gly-Try aminopeptidase | Gly-Tyr + H2O <=> Glycine + L-Tyrosine + H+ | cytosol | - | NP_bin_42_GM001248 | -
PTHRP: Phospho-threonine phosphatase | H2O + L-Threonine O-3-phosphate <=> Phosphate + L-Threonine | cytosol | - | NP_bin_42_GM002614 | -
AMPEP11: Aminopeptidase | Gly pro L C7H12N2O3 + H2O => Glycine + H+ + L-Proline | cytosol | - | NP_bin_42_GM001248 | -
AMPEP15: Aminopeptidase | H2O + Proline-histidine-glutamine tripeptide => L-Glutamate + L-Histidine + L-Proline | cytosol | - | NP_bin_42_GM001248 | -
AMPEP16: Aminopeptidase | H2O + Lysine-glutamine-glycine tripeptide => L-Glutamate + Glycine + L-Lysine | cytosol | - | NP_bin_42_GM001248 | -
AMPEP17: Aminopeptidase | Glycine-glycine-glutamine tripeptide + H2O => L-Glutamine + 2 Glycine | cytosol | - | NP_bin_42_GM001248 | -
AMPEP18: Aminopeptidase | H2O + Serine-glutamine-glycine tripeptide => L-Glutamate + Glycine + L-Serine | cytosol | - | NP_bin_42_GM001248 | -
LDAPAT: LL-diaminopimelate aminotransferase | LL-2,6-Diaminoheptanedioate + 2-Oxoglutarate => L-Glutamate + H2O + H+ + 2,3,4,5-Tetrahydrodipicolinate | cytosol | 2.6.1.83 | NP_bin_42_GM000503 | -
MHPGLUT2: 5-methyltetrahydropteroyltriglutamate methyltransferase | S-Adenosyl-L-homocysteine + H+ + 5 Methyltetrahydropteroyltri L glutamate C25H36N8O12 <=> S-Adenosyl-L-methionine + Tetrahydropteroyltri L glutamate C24H34N8O12 | cytosol | - | - | -

Genes: NP_bin_42_GM002420, NP_bin_42_GM001248, NP_bin_42_GM001535, NP_bin_42_GM001536, NP_bin_42_GM000503, NP_bin_42_GM002614